Pathway: Biosynthesis of various plant secondary metabolites - Leptolyngbya sp. PCC 7376
KEGG pathway lep00999
Organism: Leptolyngbya sp. PCC 7376 (Prokaryotes > Bacteria > Cyanobacteriota > Picosynechococcus)
The steps and any description are KEGG's general ones. This genome's genes are matched to them by orthology.
Class: Metabolism > Biosynthesis of other secondary metabolites

## Reactions
L-Methionine => S-Adenosyl-L-methionine. Orthophosphate + Diphosphate + S-Adenosyl-L-methionine <=> ATP + L-Methionine + H2O (R00177, EC 2.5.1.6). Catalysed by S-adenosylmethionine synthetase: Lepto7376_2828.
cis-beta-D-Glucosyl-2-hydroxycinnamate => cis-2-Hydroxycinnamate. cis-beta-D-Glucosyl-2-hydroxycinnamate + H2O <=> cis-2-Hydroxycinnamate + D-Glucose (R04998, EC 3.2.1.21). Catalysed by beta-glucosidase: Lepto7376_1101.
